Reactions with no subsystem in Saccharomyces cerevisiae
Subsystem of S. cerevisiae genome-scale model (bheavner/yeast_models), a genome-scale metabolic model of Saccharomyces cerevisiae. It holds 3 reactions.

1. YGL205W, YKR009C, YIL160C
   YGL205W + YKR009C + YIL160C => YGL205W:YKR009C:YIL160C  (cytoplasm)

2. YGR037C, YNR016C, YKL182W, YPL231W
   YGR037C + YNR016C + YKL182W + YPL231W => YGR037C:YNR016C:YKL182W:YPL231W  (cytoplasm)

3. YKL192C, YER061C, YOR221C, YKL055C
   YKL192C + YER061C + YOR221C + YKL055C => YKL192C:YER061C:YOR221C:YKL055C  (cytoplasm)